AGORA2 Fusobacterium nucleatum subsp animalis 3 1 33: Aminosugar metabolism
Organism: Fusobacterium nucleatum subsp animalis 3 1 33
7 reactions and 9 genes.

1. N-Acetylglucosamine-6-Phosphate Deacetylase, EC 3.5.1.25
   N-acetyl-D-glucosamine 6-phosphate(2-) + H2O → Acetate + D-Glucosamine 6-phosphate  (cytosol)
   Genes: 469603.3.peg.768

2. Glucosamine-6-Phosphate Deaminase, EC 3.5.99.6
   D-Glucosamine 6-phosphate + H2O → D-Fructose 6-phosphate + Ammonium  (cytosol)
   Genes: 469603.3.peg.550

3. Glutamine-Fructose-6-Phosphate Transaminase, EC 2.6.1.16
   D-Fructose 6-phosphate + L-glutamine → D-Glucosamine 6-phosphate + L-glutamate  (cytosol)
   Genes: 469603.3.2130.peg

4. UDP-N-Acetylglucosamine Diphosphorylase, EC 2.7.7.23
   N-Acetyl-D-glucosamine 1-phosphate + H+ + UTP → Diphosphate + UDP-N-acetyl-alpha-D-glucosamine(2-)  (cytosol)
   Genes: 469603.3.1712_5_4.peg or 469603.3.1713_5_4.peg

5. UDP-N-Acetylglucosamine 4-Epimerase, EC 5.1.3.7
   UDP-N-acetyl-alpha-D-glucosamine(2-) ⇌ UDP-N-acetyl-D-galactosamine(2-)  (cytosol)
   Genes: 469603.3.peg.1474 or 469603.3.peg.356

6. UDP-N-acetylglucosamine acyltransferase, EC 2.3.1.129
   (R)-3-Hydroxytetradecanoyl-[acyl-carrier protein] + UDP-N-acetyl-alpha-D-glucosamine(2-) ⇌ acyl carrier protein + UDP-3-O-(3-hydroxytetradecanoyl)-N-acetylglucosamine  (cytosol)
   Genes: 469603.3.peg.781

7. UDP-N-acetylglucosamine 1-carboxyvinyltransferase (EC 2.5.1.7)
   Phosphoenolpyruvate + UDP-N-acetyl-alpha-D-glucosamine(2-) ⇌ phosphate + UDP-N-acetyl-3-O-(1-carboxyvinyl)-D-glucosamine  (cytosol)
   Genes: 469603.3.peg.1358

Genes: 469603.3.peg.768, 469603.3.peg.550, 469603.3.2130.peg, 469603.3.peg.1474, 469603.3.peg.356, 469603.3.peg.781, 469603.3.peg.1358, 469603.3.1712_5_4.peg, 469603.3.1713_5_4.peg